One subsystem of 376_genome (pavan-kumar-s/community_modelling), a genome-scale metabolic model of an organism or community that the file does not name: 4 reactions and 1 gene.

1. rxn03391, EC 2.1.1.201
   S-Adenosyl-L-methionine + 2-Hexaprenyl-6-methoxy-1,4-benzoquinone → H+ + S-Adenosyl-homocysteine + 2-Hexaprenyl-3-methyl-6-methoxy-1,4-benzoquinone  (cytosol)
   Genes: NODE_2_889985_890719

2. rxn03397_c0, EC 2.1.1.201
   S-Adenosyl-L-methionine + 2-Octaprenyl-6-methoxy-1,4-benzoquinone → H+ + S-Adenosyl-homocysteine + 2-Octaprenyl-3-methyl-6-methoxy-1,4-benzoquinone  (cytosol)
   Genes: NODE_2_889985_890719

3. 2-Octaprenyl-6-methoxy-benzoquinol methylase, EC 2.1.1.201
   S-Adenosyl-L-methionine + 2-Octaprenyl-6-methoxy-1,4-benzoquinol → H+ + S-Adenosyl-homocysteine + 2-Octaprenyl3-methyl-6-methoxy- 1,4-benzoquinol  (cytosol)
   Genes: NODE_2_889985_890719

4. R08774, EC 2.1.1.201
   S-Adenosyl-L-methionine + 2-Polyprenyl-6-methoxy-1,4-benzoquinone → H+ + S-Adenosyl-homocysteine + 2-Polyprenyl-3-methyl-6-methoxy-1,4-benzoquinone  (cytosol)
   Genes: NODE_2_889985_890719

Subsystem: ubiquinol-10 biosynthesis (prokaryotic)